Pyrimidine metabolism in Lactiplantibacillus plantarum subsp. plantarum
Subsystem of Lactobacillus plantarum subsp. plantarum ST-III (Tjmoutinho/Lactobacillus), a genome-scale metabolic model of Lactiplantibacillus plantarum subsp. plantarum. It holds 43 reactions and 43 genes.
The model file names no subsystems; reactions are grouped by the subsystem or pathway that their identifiers have in BiGG, VMH, KEGG or MetaCyc, so a group may be only a fragment of its pathway.

1. ATP:CMP phosphotransferase, EC 2.7.4.14, 2.7.4.25
   ATP + CMP + H+ ⇌ ADP + CDP  (cytosol)
   Genes: 889932_._4_._peg_._1543

2. 2'-Deoxycytidine diphosphate:oxidized-thioredoxin 2'-oxidoreductase, EC 1.17.4.1
   CDP + trdrd → H2O + dCDP + trdox  (cytosol)
   Genes: (889932_._4_._peg_._2235 or 889932_._4_._peg_._3130) and (889932_._4_._peg_._3127 or 889932_._4_._peg_._526) and (889932_._4_._peg_._3129 or 889932_._4_._peg_._527)

3. ATP:dCDP phosphotransferase, EC 2.7.4.6
   ATP + dCDP ⇌ ADP + dCTP  (cytosol)
   Genes: 889932_._4_._peg_._201

4. ATP:dCMP phosphotransferase, EC 2.7.4.14, 2.7.4.25
   ATP + H+ + dCMP ⇌ ADP + dCDP  (cytosol)
   Genes: 889932_._4_._peg_._1543

5. NADPH:oxidized-thioredoxin oxidoreductase, EC 1.6.4.5, 1.8.1.9
   NADPH + H+ + trdox ⇌ NADP + trdrd  (cytosol)
   Genes: 889932_._4_._peg_._2164 or 889932_._4_._peg_._592

6. 2'-Deoxyuridine 5'-triphosphate:oxydized-thioredoxin 2'-oxidoreductase, EC 1.17.4.2
   CTP + trdrd → H2O + dCTP + trdox  (cytosol)
   Genes: 889932_._4_._peg_._2457

7. 2'-Deoxyuridine 5'-triphosphate:oxydized-thioredoxin 2'-oxidoreductase, EC 1.17.4.2
   UTP + trdrd → H2O + dUTP + trdox  (cytosol)
   Genes: 889932_._4_._peg_._2457

8. ATP:dUDP phosphotransferase, EC 2.7.4.6
   ATP + dUDP ⇌ ADP + dUTP  (cytosol)
   Genes: 889932_._4_._peg_._201

9. dUTP nucleotidohydrolase, EC 3.6.1.19, 3.6.1.23
   H2O + dUTP → PPi + 2 H+ + dUMP  (cytosol)
   Genes: 889932_._4_._peg_._503 or 889932_._4_._peg_._2837

10. ATP:deoxyuridine 5'-phosphotransferase, EC 2.7.1.21
   ATP + Deoxyuridine ⇌ ADP + H+ + dUMP  (cytosol)
   Genes: 889932_._4_._peg_._2017

11. ATP:dUMP phosphotransferase, EC 2.7.4.4, 2.7.4.9
   ATP + H+ + dUMP ⇌ ADP + dUDP  (cytosol)
   Genes: 889932_._4_._peg_._1309

12. 5,10-Methylenetetrahydrofolate:dUMP C-methyltransferase, EC 2.1.1.45
   5-10-Methylenetetrahydrofolate + dUMP → dTMP + Dihydrofolate  (cytosol)
   Genes: 889932_._4_._peg_._1532

13. ATP:thymidine 5'-phosphotransferase, EC 2.7.1.21
   ATP + Thymidine ⇌ ADP + H+ + dTMP  (cytosol)
   Genes: 889932_._4_._peg_._2017

14. ATP:dTMP phosphotransferase, EC 2.7.4.12, 2.7.4.13, 2.7.4.9
   ATP + H+ + dTMP ⇌ ADP + dTDP  (cytosol)
   Genes: 889932_._4_._peg_._535

15. ATP:dTDP phosphotransferase, EC 2.7.4.6
   ATP + dTDP ⇌ ADP + TTP  (cytosol)
   Genes: 889932_._4_._peg_._201

16. 2'-Deoxyuridine 5'-diphosphate:oxidized-thioredoxin 2'-oxidoreductase, EC 1.17.4.1
   UDP + trdrd → H2O + dUDP + trdox  (cytosol)
   Genes: (889932_._4_._peg_._2235 or 889932_._4_._peg_._3130) and (889932_._4_._peg_._3127 or 889932_._4_._peg_._526) and (889932_._4_._peg_._3129 or 889932_._4_._peg_._527)

17. ATP:CDP phosphotransferase, EC 2.7.4.6
   ATP + CDP ⇌ ADP + CTP  (cytosol)
   Genes: 889932_._4_._peg_._201

18. UTP:ammonia ligase(ADP-forming), EC 6.3.4.2
   ATP + NH3 + UTP ⇌ ADP + Phosphate + CTP + 2 H+  (cytosol)
   Genes: 889932_._4_._peg_._405 or 889932_._4_._peg_._605

19. dCMP aminohydrolase, EC 3.5.4.12
   H2O + H+ + dCMP → NH3 + dUMP  (cytosol)
   Genes: 889932_._4_._peg_._1794

20. Orotidine-5'-phosphate:diphosphate phospho-alpha-D-ribosyl-transferase, EC 2.4.2.10
   PRPP + Orotate → PPi + H+ + Orotidylic acid  (cytosol)
   Genes: 889932_._4_._peg_._2254 or 889932_._4_._peg_._2275

21. orotidine-5'-phosphate carboxy-lyase (UMP-forming), EC 4.1.1.23
   H+ + Orotidylic acid → CO2 + UMP  (cytosol)
   Genes: 889932_._4_._peg_._2255

22. GTP:uridine 5'-phosphotransferase, EC 2.7.1.48
   GTP + Uridine ⇌ GDP + H+ + UMP  (cytosol)
   Genes: 889932_._4_._peg_._1262

23. ATP:UMP phosphotransferase, EC 2.7.4.14, 2.7.4.22, 2.7.4.4
   ATP + H+ + UMP ⇌ ADP + UDP  (cytosol)
   Genes: 889932_._4_._peg_._858 or 889932_._4_._peg_._1309

24. ATP:uridine 5'-phosphotransferase, EC 2.7.1.48
   ATP + Uridine ⇌ ADP + H+ + UMP  (cytosol)
   Genes: 889932_._4_._peg_._1262

25. ITP:uridine 5'-phosphotransferase, EC 2.7.1.48
   ITP + Uridine ⇌ H+ + IDP + UMP  (cytosol)
   Genes: 889932_._4_._peg_._1262

26. ITP:cytidine 5'-phosphotransferase, EC 2.7.1.48
   ITP + Cytidine ⇌ CMP + H+ + IDP  (cytosol)
   Genes: 889932_._4_._peg_._1543

27. (S)-Dihydroorotate amidohydrolase, EC 3.5.2.3
   H2O + S-Dihydroorotate ⇌ H+ + N-Carbamoyl-L-aspartate  (cytosol)
   Genes: 889932_._4_._peg_._2259

28. GTP:cytidine 5'-phosphotransferase, EC 2.7.1.-, 2.7.1.48
   GTP + Cytidine ⇌ GDP + CMP + H+  (cytosol)
   Genes: 889932_._4_._peg_._1262

29. 2',3'-Cyclic CMP 3'-nucleotidohydrolase, EC 3.1.4.16
   H2O + 2',3'-Cyclic CMP → H+ + 3'-CMP  (cytosol)
   Genes: 889932_._4_._peg_._2832

30. 5,6-Dihydrouracil:NAD+ oxidoreductase, EC 1.3.1.1
   NAD + Hydrouracil ⇌ NADH + H+ + Uracil  (cytosol)
   Genes: 889932_._4_._peg_._1655

31. uracil hydro-lyase (adding D-ribose 5-phosphate;pseudouridine-5'-phosphate-forming), EC 3.2.-.-, 4.2.1.70
   Uracil + ribose-5-phosphate → H2O + Pseudouridine 5'-phosphate  (cytosol)
   Genes: 889932_._4_._peg_._1087 and 889932_._4_._peg_._1455 and 889932_._4_._peg_._1548

32. UMP:diphosphate phospho-alpha-D-ribosyltransferase, EC 2.4.2.9
   Uracil + PRPP → PPi + H+ + UMP  (cytosol)
   Genes: (889932_._4_._peg_._1456 or 889932_._4_._peg_._2261) and 889932_._4_._peg_._2012

33. Uridine:phosphate alpha-D-ribosyltransferase, EC 2.4.2.2, 2.4.2.3
   Phosphate + Uridine ⇌ Uracil + Ribose 1-phosphate  (cytosol)
   Genes: 889932_._4_._peg_._105

34. 2',3'-Cyclic UMP 3'-nucleotidohydrolase, EC 3.1.4.16
   H2O + 2',3'-Cyclic UMP → H+ + 3'-UMP  (cytosol)
   Genes: 889932_._4_._peg_._2832

35. hydrogen-carbonate:L-glutamine amido-ligase (ADP-forming, carbamate-phosphorylating), EC 6.3.5.5
   H2O + 2 ATP + L-Glutamine + H2CO3 → 2 ADP + Phosphate + L-Glutamate + 2 H+ + Carbamoylphosphate  (cytosol)
   Genes: (889932_._4_._peg_._1457 or 889932_._4_._peg_._2258 or 889932_._4_._peg_._433) and (889932_._4_._peg_._1458 or 889932_._4_._peg_._2257 or 889932_._4_._peg_._432)

36. Carbamoyl-phosphate:L-aspartate carbamoyltransferase, EC 2.1.3.2
   L-Aspartate + Carbamoylphosphate → Phosphate + H+ + N-Carbamoyl-L-aspartate  (cytosol)
   Genes: 889932_._4_._peg_._2260

37. ATP:cytidine 5'-phosphotransferase, EC 2.7.1.-, 2.7.1.213, 2.7.1.48
   ATP + Cytidine ⇌ ADP + CMP + H+  (cytosol)
   Genes: 889932_._4_._peg_._1262

38. Deoxycytidine aminohydrolase, EC 3.5.4.14, 3.5.4.5
   H2O + H+ + Deoxycytidine → NH3 + Deoxyuridine  (cytosol)
   Genes: 889932_._4_._peg_._1297

39. Cytidine aminohydrolase, EC 3.5.4.5
   H2O + H+ + Cytidine → NH3 + Uridine  (cytosol)
   Genes: 889932_._4_._peg_._1297

40. 5,6-Dihydrothymine:NAD+ oxidoreductase, EC 1.3.1.1
   NAD + Dihydrothymine ⇌ NADH + H+ + Thymine  (cytosol)
   Genes: 889932_._4_._peg_._1655

41. ATP:UDP phosphotransferase, EC 2.7.4.6
   ATP + UDP ⇌ ADP + UTP  (cytosol)
   Genes: 889932_._4_._peg_._201

42. UTP:L-glutamine amido-ligase (ADP-forming), EC 6.3.4.2
   H2O + ATP + L-Glutamine + UTP → ADP + Phosphate + L-Glutamate + CTP + 2 H+  (cytosol)
   Genes: 889932_._4_._peg_._405 or 889932_._4_._peg_._605

43. UTP:cytidine 5'-phosphotransferase, EC 2.7.1.48
   UTP + Cytidine ⇌ UDP + CMP + H+  (cytosol)
   Genes: 889932_._4_._peg_._1262